palmitoleate biosynthesis I (from (5Z)-dodec-5-enoate) in an organism or community that the file does not name
Subsystem of ecoli_k12-draft (kshitijtandon/fisabio-gapseq-workshop), a genome-scale metabolic model of an organism or community that the file does not name. It holds 63 reactions and 12 genes.

1. Dodecanoyl-[acyl-carrier protein]:malonyl-CoA C-acyltransferase(decarboxylating, oxoacyl- and enoyl-reducing) (rxn05324_c0), EC 1.3.1.9
   H+ + NADH + (2E)-Dodecenoyl-[acp] => NAD + Dodecanoyl-ACP  (cytosol)
   Genes: NP_414579.4 or NP_416216.5 or NP_416319.1 or NP_415804.1

2. dodecanoyl-[acyl-carrier-protein]:malonyl-[acyl-carrier-protein] C-acyltransferase (decarboxylating) (rxn05345_c0), EC 2.3.1.180
   H+ + Dodecanoyl-ACP + Malonyl-acyl-carrierprotein- => CO2 + 3-oxotetradecanoyl-acp + ACP  (cytosol)
   Genes: NP_414579.4 or NP_416216.5 or NP_416319.1 or NP_415609.1 or NP_415613.1 or NP_416826.1

3. (3R)-3-Hydroxytetradecanoyl-[acyl-carrier-protein]:NADP+ oxidoreductase (rxn05342_c0), EC 1.1.1.100
   NADP + HMA <=> H+ + NADPH + 3-oxotetradecanoyl-acp  (cytosol)
   Genes: NP_414579.4 or NP_416216.5 or NP_416319.1 or NP_415611.1

4. Dodecanoyl-[acyl-carrier-protein] hydrolase (rxn06556_c0), EC 3.1.2.14
   H2O + Dodecanoyl-ACP => H+ + ACP + ddca  (cytosol)
   Genes: NP_415027.1 or NP_417926.1

5. (3R)-3-Hydroxybutanoyl-[acyl-carrier-protein] hydro-lyase (rxn05329_c0), EC 4.2.1.59, 4.2.1.58, 4.2.1.60, 4.2.1.61
   (R)-3-Hydroxybutanoyl-[acyl-carrier protein] => H2O + But-2-enoyl-[acyl-carrier protein]  (cytosol)
   Genes: NP_414722.1 or NP_415474.1

6. Butyryl-[acyl-carrier protein]:malonyl-CoA C-acyltransferase(decarboxylating, oxoacyl- and enoyl-reducing) (rxn05322_c0), EC 1.3.1.9
   H+ + NADH + But-2-enoyl-[acyl-carrier protein] => NAD + Butyryl-ACP  (cytosol)
   Genes: NP_414579.4 or NP_416216.5 or NP_416319.1 or NP_415804.1

7. butyryl-[acyl-carrier protein]:malonyl-[acyl-carrier-protein] C-acyltransferase (decarboxylating) (rxn05346_c0), EC 2.3.1.180
   H+ + Butyryl-ACP + Malonyl-acyl-carrierprotein- => CO2 + 3-Oxohexanoyl-[acp] + ACP  (cytosol)
   Genes: NP_414579.4 or NP_416216.5 or NP_416319.1 or NP_415609.1 or NP_415613.1 or NP_416826.1

8. (3R)-3-Hydroxyhexanoyl-[acyl-carrier-protein]:NADP+ oxidoreductase (rxn05337_c0), EC 1.1.1.100
   NADP + D-3-Hydroxyhexanoyl-[acp] <=> H+ + NADPH + 3-Oxohexanoyl-[acp]  (cytosol)
   Genes: NP_414579.4 or NP_416216.5 or NP_416319.1 or NP_415611.1

9. 3-hydroxyacyl-[acyl-carrier-protein] dehydratase (n-C4:0) (rxn07981_c0), EC 4.2.1.59, 4.2.1.58, 4.2.1.60, 4.2.1.61
   (R)-3-Hydroxyacyl-[acyl-carrier protein] <=> H2O + But-2-enoyl-[acyl-carrier protein]  (cytosol)
   Genes: NP_414722.1 or NP_415474.1

10. (3R)-3-Hydroxybutanoyl-[acyl-carrier-protein] hydro-lyase (rxn05330_c0), EC 4.2.1.59, 4.2.1.58, 4.2.1.60, 4.2.1.61
   D-3-Hydroxyhexanoyl-[acp] <=> H2O + (2E)-Hexenoyl-[acp]  (cytosol)
   Genes: NP_414579.4 or NP_416216.5 or NP_416319.1 or NP_414722.1 or NP_415474.1

11. Hexanoyl-[acyl-carrier protein]:malonyl-CoA C-acyltransferase(decarboxylating, oxoacyl- and enoyl-reducing) (rxn05326_c0), EC 1.3.1.9
   H+ + NADH + (2E)-Hexenoyl-[acp] => NAD + Hexanoyl-ACP  (cytosol)
   Genes: NP_414579.4 or NP_416216.5 or NP_416319.1 or NP_415804.1

12. hexanoyl-[acyl-carrier protein]:malonyl-[acyl-carrier-protein] C-acyltransferase (decarboxylating) (rxn05350_c0), EC 2.3.1.180
   H+ + Hexanoyl-ACP + Malonyl-acyl-carrierprotein- => CO2 + 3-oxooctanoyl-acp + ACP  (cytosol)
   Genes: NP_414579.4 or NP_416216.5 or NP_416319.1 or NP_415609.1 or NP_415613.1 or NP_416826.1

13. (3R)-3-Hydroxyoctanoyl-[acyl-carrier-protein]:NADP+ oxidoreductase (rxn05341_c0), EC 1.1.1.100
   NADP + (R)-3-Hydroxyoctanoyl-[acyl-carrier protein] <=> H+ + NADPH + 3-oxooctanoyl-acp  (cytosol)
   Genes: NP_414579.4 or NP_416216.5 or NP_416319.1 or NP_415611.1

14. (3R)-3-Hydroxypalmitoyl-[acyl-carrier-protein] hydro-lyase (rxn05332_c0), EC 4.2.1.59, 4.2.1.58, 4.2.1.60, 4.2.1.61
   R-3-hydroxypalmitoyl-acyl-carrierprotein- <=> H2O + (2E)-Hexadecenoyl-[acp]  (cytosol)
   Genes: NP_414579.4 or NP_416216.5 or NP_416319.1 or NP_414722.1 or NP_415474.1

15. Hexadecanoyl-[acyl-carrier protein]:malonyl-CoA C-acyltransferase(decarboxylating, oxoacyl- and enoyl-reducing) (rxn05328_c0), EC 1.3.1.9
   H+ + NADH + (2E)-Hexadecenoyl-[acp] => NAD + hexadecanoyl-acp  (cytosol)
   Genes: NP_414579.4 or NP_416216.5 or NP_416319.1 or NP_415804.1

16. trans hexadecenoyl-[acp] reductase (rxn08392_c0), EC 1.3.1.9
   H+ + NADH + (2E)-Hexadecenoyl-[acp] => NAD + Palmitoyl-ACP  (cytosol)
   Genes: NP_415804.1

17. 3-oxoacyl-[acyl-carrier-protein] synthase (n-C18:0) (rxn08001_c0), EC 2.3.1.41
   H+ + Malonyl-acyl-carrierprotein- + Palmitoyl-ACP => CO2 + ACP + 3-Oxooctadecanoyl-[acyl-carrier protein]  (cytosol)
   Genes: NP_415613.1 or NP_416826.1

18. 3-oxoacyl-[acyl-carrier-protein] reductase (n-C18:0) (rxn07992_c0), EC 1.1.1.100
   H+ + NADPH + 3-Oxooctadecanoyl-[acyl-carrier protein] <=> NADP + R-3-Hydroxyoctadecanoyl-acyl-carrierprotein-  (cytosol)
   Genes: NP_415611.1

19. 3-hydroxyacyl-[acyl-carrier-protein] dehydratase (n-C18:0) (rxn07979_c0), EC 4.2.1.59, 4.2.1.58, 4.2.1.60, 4.2.1.61
   R-3-Hydroxyoctadecanoyl-acyl-carrierprotein- => H2O + trans-octadec-2-enoyl-[acyl-carrier protein]  (cytosol)
   Genes: NP_414722.1 or NP_415474.1

20. (3R)-3-Hydroxybutanoyl-[acyl-carrier-protein] hydro-lyase (rxn05334_c0), EC 4.2.1.59, 4.2.1.58, 4.2.1.60, 4.2.1.61
   (R)-3-Hydroxyoctanoyl-[acyl-carrier protein] => H2O + (2E)-Octenoyl-[acp]  (cytosol)
   Genes: NP_414579.4 or NP_416216.5 or NP_416319.1 or NP_414722.1 or NP_415474.1

21. Octanoyl-[acyl-carrier protein]:malonyl-CoA C-acyltransferase(decarboxylating, oxoacyl- and enoyl-reducing) (rxn05325_c0), EC 1.3.1.9
   H+ + NADH + (2E)-Octenoyl-[acp] => NAD + Octanoyl-ACP  (cytosol)
   Genes: NP_414579.4 or NP_416216.5 or NP_416319.1 or NP_415804.1

22. Octanoyl-[acyl-carrier protein]:malonyl-[acyl-carrier-protein] C-acyltransferase (decarboxylating) (rxn05343_c0), EC 2.3.1.180
   H+ + Octanoyl-ACP + Malonyl-acyl-carrierprotein- => CO2 + 3-oxodecanoyl-acp + ACP  (cytosol)
   Genes: NP_414579.4 or NP_416216.5 or NP_416319.1 or NP_415609.1 or NP_415613.1 or NP_416826.1

23. (3R)-3-Hydroxydecanoyl-[acyl-carrier-protein]:NADP+ oxidoreductase (rxn05338_c0), EC 1.1.1.100
   H+ + NADPH + 3-oxodecanoyl-acp => NADP + (R)-3-Hydroxydecanoyl-[acyl-carrier protein]  (cytosol)
   Genes: NP_414579.4 or NP_416216.5 or NP_416319.1 or NP_415611.1

24. (3R)-3-Hydroxybutanoyl-[acyl-carrier-protein] hydro-lyase (rxn05333_c0), EC 4.2.1.59, 4.2.1.58, 4.2.1.60, 4.2.1.61
   (R)-3-Hydroxydecanoyl-[acyl-carrier protein] <=> H2O + (2E)-Decenoyl-[acp]  (cytosol)
   Genes: NP_414579.4 or NP_416216.5 or NP_416319.1 or NP_414722.1 or NP_415474.1

25. Decanoyl-[acyl-carrier protein]:malonyl-CoA C-acyltransferase(decarboxylating, oxoacyl- and enoyl-reducing) (rxn05327_c0), EC 1.3.1.9
   H+ + NADH + (2E)-Decenoyl-[acp] => NAD + Decanoyl-ACP  (cytosol)
   Genes: NP_414579.4 or NP_416216.5 or NP_416319.1 or NP_415804.1

26. Decanoyl-[acyl-carrier protein]:malonyl-[acyl-carrier-protein] C-acyltransferase (decarboxylating) (rxn05348_c0), EC 2.3.1.180
   H+ + Decanoyl-ACP + Malonyl-acyl-carrierprotein- => CO2 + 3-oxododecanoyl-acp + ACP  (cytosol)
   Genes: NP_414579.4 or NP_416216.5 or NP_416319.1 or NP_415609.1 or NP_415613.1 or NP_416826.1

27. (3R)-3-Hydroxydodecanoyl-[acyl-carrier-protein]:NADP+ oxidoreductase (rxn05340_c0), EC 1.1.1.100
   NADP + D-3-Hydroxydodecanoyl-[acp] <=> H+ + NADPH + 3-oxododecanoyl-acp  (cytosol)
   Genes: NP_414579.4 or NP_416216.5 or NP_416319.1 or NP_415611.1

28. fatty-acyl-ACP hydrolase (rxn08433_c0), EC 3.1.2.14
   H2O + Decanoyl-ACP => H+ + ACP + Decanoate  (cytosol)
   Genes: NP_415027.1

29. fatty-acyl-ACP hydrolase (rxn08438_c0), EC 3.1.2.14
   H2O + Octanoyl-ACP => H+ + ACP + octanoate  (cytosol)
   Genes: NP_415027.1

30. (3R)-3-Hydroxypalmitoyl-[acyl-carrier-protein] hydro-lyase (rxn05335_c0), EC 4.2.1.59, 4.2.1.58, 4.2.1.60, 4.2.1.61
   HMA <=> H2O + (2E)-Tetradecenoyl-[acp]  (cytosol)
   Genes: NP_414579.4 or NP_416216.5 or NP_416319.1 or NP_414722.1 or NP_415474.1

31. Tetradecanoyl-[acyl-carrier protein]:malonyl-CoA C-acyltransferase(decarboxylating, oxoacyl- and enoyl-reducing) (rxn05323_c0), EC 1.3.1.9
   H+ + NADH + (2E)-Tetradecenoyl-[acp] => NAD + Myristoyl-ACP  (cytosol)
   Genes: NP_414579.4 or NP_416216.5 or NP_416319.1 or NP_415804.1

32. Tetradecanoyl-[acyl-carrier protein]:malonyl-[acyl-carrier-protein] C-acyltransferase (decarboxylating) (rxn05344_c0), EC 2.3.1.180
   H+ + Myristoyl-ACP + Malonyl-acyl-carrierprotein- => CO2 + 3-oxohexadecanoyl-acp + ACP  (cytosol)
   Genes: NP_414579.4 or NP_416216.5 or NP_416319.1 or NP_415609.1 or NP_415613.1 or NP_416826.1

33. (3R)-3-Hydroxypalmitoyl-[acyl-carrier-protein]:NADP+ oxidoreductase (rxn05336_c0), EC 1.1.1.100
   NADP + R-3-hydroxypalmitoyl-acyl-carrierprotein- <=> H+ + NADPH + 3-oxohexadecanoyl-acp  (cytosol)
   Genes: NP_414579.4 or NP_416216.5 or NP_416319.1 or NP_415611.1

34. fatty-acyl-ACP hydrolase (rxn08434_c0), EC 3.1.2.14
   H2O + Myristoyl-ACP => H+ + ACP + Myristic acid  (cytosol)
   Genes: NP_415027.1

35. (3R)-3-Hydroxybutanoyl-[acyl-carrier protein]:NADP+ oxidoreductase (rxn05339_c0), EC 1.1.1.100
   NADP + (R)-3-Hydroxybutanoyl-[acyl-carrier protein] <=> H+ + NADPH + Acetoacetyl-ACP  (cytosol)
   Genes: NP_414579.4 or NP_416216.5 or NP_416319.1 or NP_415611.1

36. acyl-[acyl-carrier-protein]:NAD+ oxidoreductase (rxn05994_c0), EC 1.3.1.9
   H+ + NADH + trans-2,3-Dehydroacyl-[acyl-carrier protein] => NAD + Acyl-[acyl-carrier protein]  (cytosol)
   Genes: NP_415804.1

37. (3R)-3-Hydroxypalmitoyl-[acyl-carrier protein] hydro-lyase (rxn06698_c0), EC 4.2.1.59, 4.2.1.58, 4.2.1.60, 4.2.1.61
   R-3-hydroxypalmitoyl-acyl-carrierprotein- <=> H2O + 2-Hexadecenoyl-[acyl-carrier protein]  (cytosol)
   Genes: NP_414722.1 or NP_415474.1

38. rxn07579 (rxn07579_c0), EC 1.3.1.9
   H+ + NADH + (2E)-Octadecenoyl-[acp] => NAD + Stearoyl-[acyl-carrier protein]  (cytosol)
   Genes: NP_415804.1

39. RXN-9548 (rxn34724_c0), EC 3.1.2.14
   H2O + Stearoyl-[acyl-carrier protein] => H+ + ACP + ocdca  (cytosol)
   Genes: NP_415027.1

40. 3-oxoacyl-[acyl-carrier-protein] synthase (n-C12:1) (rxn07997_c0), EC 2.3.1.41
   H+ + Malonyl-acyl-carrierprotein- + cis-dec-3-enoyl-[acyl-carrier protein] => CO2 + ACP + 3-oxo-cis-dodec-5-enoyl-[acyl-carrier protein]  (cytosol)
   Genes: NP_415613.1 or NP_416826.1

41. 3-oxoacyl-[acyl-carrier-protein] reductase (n-C12:1) (rxn07987_c0), EC 1.1.1.100
   H+ + NADPH + 3-oxo-cis-dodec-5-enoyl-[acyl-carrier protein] <=> NADP + (R)-3-hydroxy-cis-dodec-5-enoyl-[acyl-carrier protein]  (cytosol)
   Genes: NP_415611.1

42. 3-hydroxyacyl-[acyl-carrier-protein] dehydratase (n-C12:1) (rxn07976_c0), EC 4.2.1.59, 4.2.1.58, 4.2.1.60, 4.2.1.61
   (R)-3-hydroxy-cis-dodec-5-enoyl-[acyl-carrier protein] => H2O + trans-3-cis-5-dodecenoyl-[acyl-carrier protein]  (cytosol)
   Genes: NP_414722.1 or NP_415474.1

43. enoyl-[acyl-carrier-protein] reductase (NADH) (n-C12:1) (rxn08386_c0), EC 1.3.1.9
   H+ + NADH + trans-3-cis-5-dodecenoyl-[acyl-carrier protein] <=> NAD + cis-dodec-5-enoyl-[acyl-carrier protein]  (cytosol)
   Genes: NP_415804.1

44. 3-oxoacyl-[acyl-carrier-protein] synthase (n-C14:1) (rxn07998_c0), EC 2.3.1.41
   H+ + Malonyl-acyl-carrierprotein- + cis-dodec-5-enoyl-[acyl-carrier protein] => CO2 + ACP + 3-oxo-cis-myristol-7-eoyl-[acyl-carrier protein]  (cytosol)
   Genes: NP_415613.1 or NP_416826.1

45. 3-oxoacyl-[acyl-carrier-protein] reductase (n-C14:1) (rxn07989_c0), EC 1.1.1.100
   H+ + NADPH + 3-oxo-cis-myristol-7-eoyl-[acyl-carrier protein] <=> NADP + (R)-3-hydroxy-cis-myristol-7-eoyl-[acyl-carrier protein]  (cytosol)
   Genes: NP_415611.1

46. 3-hydroxyacyl-[acyl-carrier-protein] dehydratase (n-C14:1) (rxn07977_c0), EC 4.2.1.59, 4.2.1.58, 4.2.1.60, 4.2.1.61
   (R)-3-hydroxy-cis-myristol-7-eoyl-[acyl-carrier protein] => H2O + trans-3-cis-7-myristoleoyl-[acyl-carrier protein]  (cytosol)
   Genes: NP_414722.1 or NP_415474.1

47. enoyl-[acyl-carrier-protein] reductase (NADH) (n-C14:1) (rxn08390_c0), EC 1.3.1.9
   H+ + NADH + trans-3-cis-7-myristoleoyl-[acyl-carrier protein] <=> NAD + Tetradecenoyl-ACP  (cytosol)
   Genes: NP_415804.1

48. 3-oxoacyl-[acyl-carrier-protein] synthase (n-C16:1) (rxn08000_c0), EC 2.3.1.41
   H+ + Malonyl-acyl-carrierprotein- + Tetradecenoyl-ACP => CO2 + ACP + 3-oxo-cis-palm-9-eoyl-[acyl-carrier protein]  (cytosol)
   Genes: NP_415613.1 or NP_416826.1

49. 3-oxoacyl-[acyl-carrier-protein] reductase (n-C16:1) (rxn07991_c0), EC 1.1.1.100
   H+ + NADPH + 3-oxo-cis-palm-9-eoyl-[acyl-carrier protein] <=> NADP + (R)-3-hydroxy-cis-palm-9-eoyl-[acyl-carrier protein]  (cytosol)
   Genes: NP_415611.1

50. 3-hydroxyacyl-[acyl-carrier-protein] dehydratase (n-C16:1) (rxn07978_c0), EC 4.2.1.59, 4.2.1.58, 4.2.1.60, 4.2.1.61
   (R)-3-hydroxy-cis-palm-9-eoyl-[acyl-carrier protein] => H2O + trans-3-cis-9-palmitoleoyl-[acyl-carrier protein]  (cytosol)
   Genes: NP_414722.1 or NP_415474.1

51. enoyl-[acyl-carrier-protein] reductase (NADH) (n-C16:1) (rxn08394_c0), EC 1.3.1.9
   H+ + NADH + trans-3-cis-9-palmitoleoyl-[acyl-carrier protein] <=> NAD + Hexadecenoyl-ACP  (cytosol)
   Genes: NP_415804.1

52. 3-oxoacyl-[acyl-carrier-protein] synthase (n-C18:1) (rxn08002_c0), EC 2.3.1.41
   H+ + Malonyl-acyl-carrierprotein- + Hexadecenoyl-ACP => CO2 + ACP + 3-oxo-cis-vacc-11-enoyl-[acyl-carrier protein]  (cytosol)
   Genes: NP_415613.1 or NP_416826.1

53. 3-oxoacyl-[acyl-carrier-protein] reductase (n-C18:1) (rxn07993_c0), EC 1.1.1.100
   H+ + NADPH + 3-oxo-cis-vacc-11-enoyl-[acyl-carrier protein] <=> NADP + (R)-3-hydroxy-cis-vacc-11-enoyl-[acyl-carrier protein]  (cytosol)
   Genes: NP_415611.1

54. 3-hydroxyacyl-[acyl-carrier-protein] dehydratase (n-C18:1) (rxn07980_c0), EC 4.2.1.59, 4.2.1.58, 4.2.1.60, 4.2.1.61
   (R)-3-hydroxy-cis-vacc-11-enoyl-[acyl-carrier protein] => H2O + trans-3-cis-11-vacceoyl-[acyl-carrier protein]  (cytosol)
   Genes: NP_414722.1 or NP_415474.1

55. enoyl-[acyl-carrier-protein] reductase (NADH) (n-C18:1) (rxn08398_c0), EC 1.3.1.9
   H+ + NADH + trans-3-cis-11-vacceoyl-[acyl-carrier protein] <=> NAD + Octadecenoyl-ACP  (cytosol)
   Genes: NP_415804.1

56. fatty-acyl-ACP hydrolase (rxn09456_c0), EC 3.1.2.14
   H2O + Octadecanoyl-ACP => H+ + ACP + ocdca  (cytosol)
   Genes: NP_415027.1

57. b-ketoacyl synthetase (Iso-C14:0) (rxn13667_c0), EC 2.3.1.41
   12 H+ + 8 NADPH + 4 Malonyl-acyl-carrierprotein- + Iso-C6:0 ACP => 4 H2O + 4 CO2 + 8 NADP + 4 ACP + Iso-C14:0 ACP  (cytosol)
   Genes: NP_415613.1 or NP_416826.1

58. b-ketoacyl synthetase (Iso-C15:0) (rxn13668_c0), EC 2.3.1.41
   12 H+ + 8 NADPH + 4 Malonyl-acyl-carrierprotein- + Iso-C7:0 ACP => 4 H2O + 4 CO2 + 8 NADP + 4 ACP + iso-C15:0 ACP  (cytosol)
   Genes: NP_415613.1 or NP_416826.1

59. b-ketoacyl synthetase (C15:0) (rxn13669_c0), EC 2.3.1.41
   15 H+ + 10 NADPH + 5 Malonyl-acyl-carrierprotein- + Fatty Acid (n-C5:0 ACP) => 5 H2O + 5 CO2 + 10 NADP + 5 ACP + pentadecanoyl-ACP (n-C15:0ACP)  (cytosol)
   Genes: NP_415613.1 or NP_416826.1

60. b-ketoacyl synthetase (Iso-C16:0) (rxn13671_c0), EC 2.3.1.41
   15 H+ + 10 NADPH + 5 Malonyl-acyl-carrierprotein- + Iso-C6:0 ACP => 5 H2O + 5 CO2 + 10 NADP + 5 ACP + Iso-C16:0 ACP  (cytosol)
   Genes: NP_415613.1 or NP_416826.1

61. b-ketoacyl synthetase (C17:0) (rxn13673_c0), EC 2.3.1.41
   18 H+ + 12 NADPH + 6 Malonyl-acyl-carrierprotein- + Fatty Acid (n-C5:0 ACP) => 6 H2O + 6 CO2 + 12 NADP + 6 ACP + heptadecanoyl-ACP (n-C17:0ACP)  (cytosol)
   Genes: NP_415613.1 or NP_416826.1

62. MALONYL-ACPDECARBOX-RXN (rxn27984_c0), EC 2.3.1.41
   H+ + Malonyl-acyl-carrierprotein- => CO2 + Acetyl-ACP  (cytosol)
   Genes: NP_415613.1 or NP_416826.1

63. Acyl-[acyl-carrier-protein]:malonyl-[acyl-carrier-protein] C-acyltransferase (decarboxylating) (rxn05347_c0), EC 2.3.1.180
   H+ + Malonyl-acyl-carrierprotein- + Acetyl-ACP => CO2 + Acetoacetyl-ACP + ACP  (cytosol)
   Genes: NP_414579.4 or NP_416216.5 or NP_416319.1 or NP_415609.1 or NP_415613.1 or NP_416826.1

Genes: NP_414579.4, NP_416216.5, NP_416319.1, NP_415804.1, NP_414722.1, NP_415474.1, NP_415611.1, NP_415609.1, NP_415613.1, NP_416826.1, NP_415027.1, NP_417926.1